Tryptophan metabolism in Lactiplantibacillus plantarum
Subsystem of Lactobacillus plantarum strain DSM 2601 (Tjmoutinho/Lactobacillus), a genome-scale metabolic model of Lactiplantibacillus plantarum. It holds 3 reactions and 2 genes.
The model file names no subsystems; reactions are grouped by the subsystem or pathway that their identifiers have in BiGG, VMH, KEGG or MetaCyc, so a group may be only a fragment of its pathway.

1. rxn03366, EC 1.2.1.-
   H2O + NADP + 5-(2'-Formylethyl)-4,6-dihydroxypicolinate <=> NADPH + 2 H+ + 5-(2'-Carboxyethyl)-4,6-dihydroxypicolinate  (cytosol)
   Genes: 1590_._345_._peg_._1304

2. rxn03365, EC 1.2.1.-
   H2O + NAD + 5-(2'-Formylethyl)-4,6-dihydroxypicolinate <=> NADH + 2 H+ + 5-(2'-Carboxyethyl)-4,6-dihydroxypicolinate  (cytosol)
   Genes: 1590_._345_._peg_._1304

3. Indole-3-acetamide amidohydrolase, EC 3.5.1.4
   H2O + Indole-3-acetamide => NH3 + Indoleacetate  (cytosol)
   Genes: 1590_._345_._peg_._3045